One subsystem of Core_model_1_0_0_alpha (Subasree514/Flux_Simulations), a genome-scale metabolic model of an organism or community that the file does not name: 4 reactions.

- 4-AMINO-BUTYRATE + 2-KETOGLUTARATE → SUCC-S-ALD + L-Glutamate in the mitochondrion. GABATRANSAM-RXN:4-aminobutyrate aminotransferase (EC 2.6.1.19), no gene assigned.
- H2O + SUCC-S-ALD + NAD → 2 H+ + NADH + Succinate in the mitochondrion. SUCCINATE-SEMIALDEHYDE-DEHYDROGENASE-RXN:Succinate-semialdehyde dehydrogenase (EC 1.2.1.24), no gene assigned.
- L-Glutamate + H+ → 4-AMINO-BUTYRATE + CARBON-DIOXIDE in the cytoplasm. GLUTDECARBOX-RXN:Glutamate decarboxylase (EC 4.1.1.15), no gene assigned.
- 4-AMINO-BUTYRATE + Pyruvate → L-ALPHA-ALANINE + SUCC-S-ALD in the mitochondrion. RXN-6902:NIL (EC 2.6.1.19), no gene assigned.

Subsystem: L-glutamate degradation XI